Vitamin B12 metabolism in Enterococcus faecium E1634
Subsystem of AGORA2 Enterococcus faecium E1634, a genome-scale metabolic model of Enterococcus faecium E1634, version 2.01. It holds 6 reactions.

- ATP + Cobinamide + H+ <-> Adenosyl cobinamide + triphosphate(5-) in the cytosol. Cobinamide adenyltransferase (EC 2.5.1.17), no gene assigned.
- Adenosyl cobinamide + ATP -> Adenosyl cobinamide phosphate + ADP + H+ in the cytosol. Adenosyl cobinamide kinase (EC 2.7.1.156), no gene assigned.
- Adenosyl cobinamide phosphate + GTP + H+ -> Adenosine-GDP-cobinamide + Diphosphate in the cytosol. Adenosyl cobinamide phosphate guanyltransferase (EC 2.7.1.156), no gene assigned.
- Adenosine-GDP-cobinamide + N1-(alpha-D-ribosyl)-5,6-dimethylbenzimidazole -> Adenosylcobalamin + GMP + H+ in the cytosol. Adenosylcobalamin 5-phosphate synthase (EC 3.1.3.73), no gene assigned.
- 2 S-Adenosyl-L-methionine + Coproporphyrinogen III -> 2 CO2 + 2 5-Deoxyadenosine + 2 L-methionine + Protoporphyrinogen IX in the cytosol. Oxygen Independent coproporphyrinogen-III oxidase (EC 1.3.99.22), no gene assigned.
- N1-(5-Phospho-alpha-D-ribosyl)-5,6-dimethylbenzimidazole + H2O -> phosphate + N1-(alpha-D-ribosyl)-5,6-dimethylbenzimidazole in the cytosol. alpha-ribazole 5-phosphate phosphatase (EC 3.1.3.-), no gene assigned.